Cardiolipin Biosynthesis CL(i-13:0/i-12:0/i-14:0/a-13:0)[rac] (SMP0376756)

Organism: Homo sapiens
Category: Metabolite Pathway / Metabolic

Summary
Cardiolipin (CL) is an important component of the inner mitochondrial membrane where it constitutes about 20% of the total lipid composition. It is essential for the optimal function of numerous enzymes that are involved in mitochondrial energy metabolism (Wikipedia). Cardiolipin biosynthesis occurs mainly in the mitochondria, but there also exists an alternative synthesis route for CDP-diacylglycerol that takes place in the endoplasmic reticulum. This second route may supplement this pathway. All membrane-localized enzymes are coloured dark green in the image. First, dihydroxyacetone phosphate (or glycerone phosphate) from glycolysis is used by the cytosolic enzyme glycerol-3-phosphate dehydrogenase [NAD(+)] to synthesize sn-glycerol 3-phosphate. Second, the mitochondrial outer membrane enzyme glycerol-3-phosphate acyltransferase esterifies an acyl-group to the sn-1 position of sn-glycerol 3-phosphate to form 1-acyl-sn-glycerol 3-phosphate (lysophosphatidic acid or LPA). Third, the enzyme 1-acyl-sn-glycerol-3-phosphate acyltransferase converts LPA into phosphatidic acid (PA or 1,2-diacyl-sn-glycerol 3-phosphate) by esterifying an acyl-group to the sn-2 position of the glycerol backbone. PA is then transferred to the inner mitochondrial membrane to continue cardiolipin synthesis. Fourth, magnesium-dependent phosphatidate cytidylyltransferase catalyzes the conversion of PA into CDP-diacylglycerol. Fifth, CDP-diacylglycerol--glycerol-3-phosphate 3-phosphatidyltransferase synthesizes phosphatidylglycerophosphate (PGP). Sixth, phosphatidylglycerophosphatase and protein-tyrosine phosphatase dephosphorylates PGP to form phosphatidylglycerol (PG). Last, cardiolipin synthase catalyzes the synthesis of cardiolipin by transferring a phosphatidyl group from a second CDP-diacylglycerol to PG. It requires a divalent metal cation cofactor.

Reactions among these elements
1. Dihydroxyacetone phosphate + NADH => Glycerol 3-phosphate + NAD; catalyst: Glycerol-3-phosphate dehydrogenase [NAD(+)], cytoplasmic (GPD1)
2. Isotridecanoyl-CoA + Glycerol 3-phosphate => Coenzyme A + LysoPA(i-13:0/0:0); catalyst: Glycerol-3-phosphate acyltransferase (GPAM)
3. LysoPA(i-13:0/0:0) + Isododecanoyl-CoA => PA(i-13:0/i-12:0) + Coenzyme A; catalyst: 1-Acyl-sn-glycerol-3-phosphate acyltransferase epsilon (AGPAT5)
4. Cytidine triphosphate + PA(i-13:0/i-12:0) => Pyrophosphate + CDP-DG(i-13:0/i-12:0); catalyst: Phosphatidate cytidylyltransferase 2 (CDS2)
5. CDP-DG(i-13:0/i-12:0) + Glycerol 3-phosphate => PGP(i-13:0/i-12:0) + Cytidine monophosphate; catalyst: CDP-diacylglycerol--glycerol-3-phosphate 3-phosphatidyltransferase, mitochondrial (PGS1)

Proteins
Glycerol-3-phosphate dehydrogenase [NAD(+)], cytoplasmic (GPD1, P21695); 1-Acyl-sn-glycerol-3-phosphate acyltransferase epsilon (AGPAT5, Q9NUQ2); Phosphatidate cytidylyltransferase 2 (CDS2, O95674); CDP-diacylglycerol--glycerol-3-phosphate 3-phosphatidyltransferase, mitochondrial (PGS1, Q32NB8); Phosphatidylglycerophosphatase and protein-tyrosine phosphatase 1 (PTPMT1, Q8WUK0); Cardiolipin synthase (CRLS1, Q9UJA2); Glycerol-3-phosphate acyltransferase

Genes in the diagram
GPAM

Metabolites
CDP-DG(i-13:0/i-12:0); CDP-DG(i-14:0/a-13:0); Coenzyme A; Cytidine monophosphate; Cytidine triphosphate; Dihydroxyacetone phosphate; Glycerol 3-phosphate; Hydrogen Ion; Isododecanoyl-CoA; Isotridecanoyl-CoA; LysoPA(i-13:0/0:0); NAD; NADH; PA(i-13:0/i-12:0); PG(16:0/16:0); PGP(i-13:0/i-12:0); Phosphate; Pyrophosphate; Water

References
PMID 16678169, PMID 21173190, PMID 22409430, PMID 16460752, PMID 24549054, PMID 7772607, PMID 14702039, PMID 17974005